One subsystem of AGORA2 Bacillus cereus AH1272, a genome-scale metabolic model of Bacillus cereus AH1272, version 2.01: 3 reactions and 3 genes.

1. S-Adenosyl-L-methionine:unsaturated-phospholipid methyltransferase
   S-Adenosyl-L-methionine + Phospholipid olefinic fatty acid <=> S-Adenosyl-L-homocysteine + H+ + Phospholipid methylene fatty acid  (cytosol)
   Genes: BCERE0029_RS07315

2. S-Adenosyl-L-methionine: Avermectin B2a aglycone methyltransferase
   Avermectin B2a aglycone + S-Adenosyl-L-methionine <=> S-Adenosyl-L-homocysteine + Avermectin A2a aglycone + H+  (cytosol)
   Genes: BCERE0029_RS05535 or WP_000428762.1

3. S-adenosyl-L-homocysteine:Norgalanthamine N-methyltransferase
   S-Adenosyl-L-methionine + Epinorgalanthamine <=> S-Adenosyl-L-homocysteine + Galanthamine + H+  (cytosol)
   Genes: WP_000428762.1 or BCERE0029_RS05535

Genes: BCERE0029_RS07315, BCERE0029_RS05535, WP_000428762.1

Subsystem: Isoquinoline alkaloid biosynthesis